A KEGG organism pathway
Organism: Aeromonas rivuli (Prokaryotes > Bacteria > other Gammaproteobacteria > Aeromonas)
Projected from a reference pathway through KEGG orthologs, so not all of it need apply to this organism.

Reaction sequence 1:
(1) Pyruvate => (S)-2-Acetolactate. (S)-2-Acetolactate + CO2 <=> 2 Pyruvate (R00226, EC 2.2.1.6). Catalysed by acetolactate synthase I/II/III large subunit: ilvG (KYK33_00560), KYK33_16305; acetolactate synthase I/III small subunit: ilvN (KYK33_16300); acetolactate synthase II small subunit: ilvM (KYK33_00565).
(2) (S)-2-Acetolactate <=> 3-Hydroxy-3-methyl-2-oxobutanoic acid (R05071, EC 1.1.1.86). Catalysed by ketol-acid reductoisomerase: ilvC (KYK33_00460).
(3) 3-Hydroxy-3-methyl-2-oxobutanoic acid => (R)-2,3-Dihydroxy-3-methylbutanoate. (R)-2,3-Dihydroxy-3-methylbutanoate + NADP+ <=> 3-Hydroxy-3-methyl-2-oxobutanoic acid + NADPH + H+ (R04440, EC 1.1.1.86). Catalysed by ketol-acid reductoisomerase: ilvC.
  Alternative to steps 2-3: (S)-2-Acetolactate => (R)-2,3-Dihydroxy-3-methylbutanoate. (R)-2,3-Dihydroxy-3-methylbutanoate + NADP+ <=> (S)-2-Acetolactate + NADPH + H+ (R04439, EC 1.1.1.86). Catalysed by ketol-acid reductoisomerase: ilvC.
(4) (R)-2,3-Dihydroxy-3-methylbutanoate => 3-Methyl-2-oxobutanoic acid. (R)-2,3-Dihydroxy-3-methylbutanoate <=> 3-Methyl-2-oxobutanoic acid + H2O (R04441, EC 4.2.1.9). Catalysed by dihydroxy-acid dehydratase: ilvD (KYK33_00575).
(5) 3-Methyl-2-oxobutanoic acid <=> L-Valine. L-Valine + 2-Oxoglutarate <=> 3-Methyl-2-oxobutanoic acid + L-Glutamate (R01214, EC 2.6.1.42). Catalysed by branched-chain amino acid aminotransferase: KYK33_00570.
(6) New starting compound: 2-Oxobutanoate => (S)-2-Aceto-2-hydroxybutanoate. Pyruvate + 2-Oxobutanoate <=> (S)-2-Aceto-2-hydroxybutanoate + CO2 (R08648, EC 2.2.1.6). Catalysed by acetolactate synthase I/II/III large subunit: ilvG, KYK33_16305; acetolactate synthase I/III small subunit: ilvN; acetolactate synthase II small subunit: ilvM.
(7) (S)-2-Aceto-2-hydroxybutanoate <=> (R)-3-Hydroxy-3-methyl-2-oxopentanoate (R05069, EC 1.1.1.86). Catalysed by ketol-acid reductoisomerase: ilvC.
(8) (R)-3-Hydroxy-3-methyl-2-oxopentanoate => (R)-2,3-Dihydroxy-3-methylpentanoate. (R)-2,3-Dihydroxy-3-methylpentanoate + NADP+ <=> (R)-3-Hydroxy-3-methyl-2-oxopentanoate + NADPH + H+ (R05068, EC 1.1.1.86). Catalysed by ketol-acid reductoisomerase: ilvC.
(9) (R)-2,3-Dihydroxy-3-methylpentanoate => (S)-3-Methyl-2-oxopentanoic acid. (R)-2,3-Dihydroxy-3-methylpentanoate <=> (S)-3-Methyl-2-oxopentanoic acid + H2O (R05070, EC 4.2.1.9). Catalysed by dihydroxy-acid dehydratase: ilvD.
(10) (S)-3-Methyl-2-oxopentanoic acid <=> L-Isoleucine. L-Isoleucine + 2-Oxoglutarate <=> (S)-3-Methyl-2-oxopentanoic acid + L-Glutamate (R02199, EC 2.6.1.42). Catalysed by branched-chain amino acid aminotransferase: KYK33_00570.

Reaction sequence 2:
(1) Oxaloacetate + Acetyl-CoA => Citrate. Citrate + CoA <=> Acetyl-CoA + H2O + Oxaloacetate (R00351, EC 2.3.3.1, 2.3.3.5). Catalysed by citrate synthase: KYK33_10415; 2-methylcitrate synthase: prpC (KYK33_06805).
(2) Citrate => Isocitrate. Citrate <=> cis-Aconitate + H2O (R01325, EC 4.2.1.3). Catalysed by aconitate hydratase 2 / 2-methylisocitrate dehydratase: acnB (KYK33_02645). Then: Isocitrate <=> cis-Aconitate + H2O (R01900, EC 4.2.1.3). Catalysed by aconitate hydratase 2 / 2-methylisocitrate dehydratase: acnB. Alternatively: Citrate <=> Isocitrate (R01324, EC 4.2.1.3). Catalysed by aconitate hydratase 2 / 2-methylisocitrate dehydratase: acnB.
(3) Isocitrate => 2-Oxoglutarate. Isocitrate + NADP+ <=> Oxalosuccinate + NADPH + H+ (R01899, EC 1.1.1.42). Catalysed by isocitrate dehydrogenase: icd (KYK33_13545). Then: Oxalosuccinate <=> 2-Oxoglutarate + CO2 (R00268, EC 1.1.1.42). Catalysed by isocitrate dehydrogenase: icd. Alternatively: Isocitrate + NADP+ <=> 2-Oxoglutarate + CO2 + NADPH + H+ (R00267, EC 1.1.1.42). Catalysed by isocitrate dehydrogenase: icd. Alternatively: Isocitrate + NAD+ <=> 2-Oxoglutarate + CO2 + NADH + H+ (R00709, EC 1.1.1.41). Catalysed by isocitrate dehydrogenase (NAD+): KYK33_14975.

Reaction sequence 3:
(1) L-Glutamate => N-Acetyl-L-glutamate. Acetyl-CoA + L-Glutamate <=> CoA + N-Acetyl-L-glutamate (R00259, EC 2.3.1.1). Catalysed by amino-acid N-acetyltransferase: argA (KYK33_11775).
(2) N-Acetyl-L-glutamate => N-Acetyl-L-glutamate 5-phosphate. ATP + N-Acetyl-L-glutamate <=> ADP + N-Acetyl-L-glutamate 5-phosphate (R02649, EC 2.7.2.8). Catalysed by acetylglutamate kinase: argB (KYK33_17720).
(3) N-Acetyl-L-glutamate 5-phosphate => N-Acetyl-L-glutamate 5-semialdehyde. N-Acetyl-L-glutamate 5-semialdehyde + Orthophosphate + NADP+ <=> N-Acetyl-L-glutamate 5-phosphate + NADPH + H+ (R03443, EC 1.2.1.38). Catalysed by N-acetyl-gamma-glutamyl-phosphate reductase: argC (KYK33_17725).
(4) N-Acetyl-L-glutamate 5-semialdehyde => N-Acetylornithine. N-Acetylornithine + 2-Oxoglutarate <=> N-Acetyl-L-glutamate 5-semialdehyde + L-Glutamate (R02283, EC 2.6.1.11). Catalysed by acetylornithine/N-succinyldiaminopimelate aminotransferase: KYK33_15360.
(5) N-Acetylornithine => L-Ornithine. N-Acetylornithine + H2O <=> Acetate + L-Ornithine (R00669, EC 3.5.1.16). Catalysed by acetylornithine deacetylase: argE (KYK33_17730).

Reaction sequence 4:
(1) 3-Methyl-2-oxobutanoic acid + Acetyl-CoA => alpha-Isopropylmalate. alpha-Isopropylmalate + CoA <=> Acetyl-CoA + 3-Methyl-2-oxobutanoic acid + H2O (R01213, EC 2.3.3.13). Catalysed by 2-isopropylmalate synthase: leuA (KYK33_12325), leuA (KYK33_16330).
(2) alpha-Isopropylmalate => (2R,3S)-3-Isopropylmalate. alpha-Isopropylmalate <=> 2-Isopropylmaleate + H2O (R03968, EC 4.2.1.33). Catalysed by 3-isopropylmalate/(R)-2-methylmalate dehydratase large subunit: leuC (KYK33_16340); 3-isopropylmalate/(R)-2-methylmalate dehydratase small subunit: leuD (KYK33_16345). Then: (2R,3S)-3-Isopropylmalate <=> 2-Isopropylmaleate + H2O (R04001, EC 4.2.1.33). Catalysed by 3-isopropylmalate/(R)-2-methylmalate dehydratase large subunit: leuC; 3-isopropylmalate/(R)-2-methylmalate dehydratase small subunit: leuD.
(3) (2R,3S)-3-Isopropylmalate => 4-Methyl-2-oxopentanoate. (2R,3S)-3-Isopropylmalate + NAD+ <=> (2S)-2-Isopropyl-3-oxosuccinate + NADH + H+ (R04426, EC 1.1.1.85). Catalysed by 3-isopropylmalate dehydrogenase: leuB (KYK33_16335). Then: 4-Methyl-2-oxopentanoate + CO2 <=> (2S)-2-Isopropyl-3-oxosuccinate (R01652). Non-enzymatic.

Reaction sequence 5 (genes listed for only part of it):
(1) Pyruvate => (R)-2-Methylmalate. Reaction R07399. No gene is listed for this step.
(2) (R)-2-Methylmalate => 2-Methylmaleate. (R)-2-Methylmalate <=> 2-Methylmaleate + H2O (R03896, EC 4.2.1.35). Catalysed by 3-isopropylmalate/(R)-2-methylmalate dehydratase large subunit: leuC; 3-isopropylmalate/(R)-2-methylmalate dehydratase small subunit: leuD.
(3) 2-Methylmaleate => D-erythro-3-Methylmalate. 2-Methylmaleate + H2O <=> D-erythro-3-Methylmalate (R03898, EC 4.2.1.35). Catalysed by 3-isopropylmalate/(R)-2-methylmalate dehydratase large subunit: leuC; 3-isopropylmalate/(R)-2-methylmalate dehydratase small subunit: leuD.
(4) D-erythro-3-Methylmalate => 2-Oxobutanoate. 2-Oxobutanoate + CO2 + NADH + H+ <=> D-erythro-3-Methylmalate + NAD+ (R00994, EC 1.1.1.85). Catalysed by 3-isopropylmalate dehydrogenase: leuB.

Further reactions:
  L-Aspartate => 4-Phospho-L-aspartate. ATP + L-Aspartate <=> ADP + 4-Phospho-L-aspartate (R00480, EC 2.7.2.4). Catalysed by aspartate kinase: KYK33_03235, lysC (KYK33_11780).
  4-Phospho-L-aspartate => L-Aspartate 4-semialdehyde. L-Aspartate 4-semialdehyde + Orthophosphate + NADP+ <=> 4-Phospho-L-aspartate + NADPH + H+ (R02291, EC 1.2.1.11). Catalysed by aspartate-semialdehyde dehydrogenase: KYK33_08555, asd (KYK33_09055).
  2-Oxoglutarate <=> L-Glutamate. L-Alanine + 2-Oxoglutarate <=> Pyruvate + L-Glutamate (R00258, EC 2.6.1.2). Catalysed by alanine-synthesizing transaminase: KYK33_12020.
  Links 2-Oxoglutarate + L-Phenylalanine and L-Glutamate + Phenylpyruvate. L-Phenylalanine + 2-Oxoglutarate <=> Phenylpyruvate + L-Glutamate (R00694, EC 2.6.1.1). Catalysed by aspartate aminotransferase: KYK33_07875.
  Links 2-Oxoglutarate + L-Tyrosine and L-Glutamate + 3-(4-Hydroxyphenyl)pyruvate. L-Tyrosine + 2-Oxoglutarate <=> 3-(4-Hydroxyphenyl)pyruvate + L-Glutamate (R00734, EC 2.6.1.1). Catalysed by aspartate aminotransferase: KYK33_07875.
  2-Oxoglutarate => Succinyl-CoA. 2-Oxoglutarate + CoA + NAD+ <=> Succinyl-CoA + CO2 + NADH + H+ (R08549, EC 1.2.1.105). Catalysed by 2-oxoglutarate dehydrogenase E1 component: sucA (KYK33_10390); dihydrolipoyl dehydrogenase: lpdA (KYK33_02625); 2-oxoglutarate dehydrogenase E2 component (dihydrolipoamide succinyltransferase): odhB (KYK33_10385).
  2-Oxoadipate => Glutaryl-CoA. 2-Oxoadipate + CoA + NAD+ <=> Glutaryl-CoA + CO2 + NADH + H+ (R01933, EC 1.2.1.-). Catalysed by dihydrolipoyl dehydrogenase: lpdA; 2-oxoglutarate dehydrogenase E2 component (dihydrolipoamide succinyltransferase): odhB.
  2-Oxoadipate <=> L-2-Aminoadipate. L-2-Aminoadipate + 2-Oxoglutarate <=> 2-Oxoadipate + L-Glutamate (R01939, EC 2.6.1.39). Catalysed by 2-aminoadipate transaminase: KYK33_16290.
  Pyruvate => Acetyl-CoA. Pyruvate + CoA + NAD+ <=> Acetyl-CoA + CO2 + NADH + H+ (R00209, EC 1.2.1.104). Catalysed by pyruvate dehydrogenase E1 component: aceE (KYK33_02615); dihydrolipoyl dehydrogenase: lpdA; pyruvate dehydrogenase E2 component (dihydrolipoyllysine-residue acetyltransferase): aceF (KYK33_02620).
  3-Methyl-2-oxobutanoic acid => 2-Methylpropanoyl-CoA. 3-Methyl-2-oxobutanoic acid + CoA + NAD+ <=> 2-Methylpropanoyl-CoA + CO2 + NADH + H+ (R01210, EC 1.2.1.25). Catalysed by 2-oxoisovalerate dehydrogenase E1 component subunit alpha: pdhA (KYK33_13375); 2-oxoisovalerate dehydrogenase E1 component subunit beta: KYK33_13370; dihydrolipoyl dehydrogenase: lpdA; 2-oxoisovalerate dehydrogenase E2 component (dihydrolipoyl transacylase): KYK33_13365.
  2-Oxobutanoate <=> (S)-2-Aminobutanoate. (S)-2-Aminobutanoate + 2-Oxoglutarate <=> 2-Oxobutanoate + L-Glutamate (R10991, EC 2.6.1.42). Catalysed by branched-chain amino acid aminotransferase: KYK33_00570.
  (S)-3-Methyl-2-oxopentanoic acid => (S)-2-Methylbutanoyl-CoA. (S)-3-Methyl-2-oxopentanoic acid + CoA + NAD+ <=> (S)-2-Methylbutanoyl-CoA + CO2 + NADH + H+ (R03171, EC 1.2.1.25). Catalysed by 2-oxoisovalerate dehydrogenase E1 component subunit alpha: pdhA; 2-oxoisovalerate dehydrogenase E1 component subunit beta: KYK33_13370; dihydrolipoyl dehydrogenase: lpdA; 2-oxoisovalerate dehydrogenase E2 component (dihydrolipoyl transacylase): KYK33_13365.
  Oxaloacetate <=> L-Aspartate. L-Aspartate + 2-Oxoglutarate <=> Oxaloacetate + L-Glutamate (R00355, EC 2.6.1.1). Catalysed by aspartate aminotransferase: KYK33_07875.
  alpha-Isopropylmalate => (2R,3S)-3-Isopropylmalate. (2R,3S)-3-Isopropylmalate <=> alpha-Isopropylmalate (R10170, EC 4.2.1.33). Catalysed by 3-isopropylmalate/(R)-2-methylmalate dehydratase large subunit: leuC; 3-isopropylmalate/(R)-2-methylmalate dehydratase small subunit: leuD.
  (2R,3S)-3-Isopropylmalate => 4-Methyl-2-oxopentanoate. (2R,3S)-3-Isopropylmalate + NAD+ <=> 4-Methyl-2-oxopentanoate + CO2 + NADH + H+ (R10052, EC 1.1.1.85). Catalysed by 3-isopropylmalate dehydrogenase: leuB.
  4-Methyl-2-oxopentanoate <=> L-Leucine. L-Leucine + 2-Oxoglutarate <=> 4-Methyl-2-oxopentanoate + L-Glutamate (R01090, EC 2.6.1.42). Catalysed by branched-chain amino acid aminotransferase: KYK33_00570.
  4-Methyl-2-oxopentanoate => 3-Methylbutanoyl-CoA. 4-Methyl-2-oxopentanoate + CoA + NAD+ <=> 3-Methylbutanoyl-CoA + CO2 + NADH + H+ (R01651, EC 1.2.1.25). Catalysed by 2-oxoisovalerate dehydrogenase E1 component subunit alpha: pdhA; 2-oxoisovalerate dehydrogenase E1 component subunit beta: KYK33_13370; dihydrolipoyl dehydrogenase: lpdA; 2-oxoisovalerate dehydrogenase E2 component (dihydrolipoyl transacylase): KYK33_13365.
  L-Alanine <=> Pyruvate. L-Alanine + Glyoxylate <=> Pyruvate + Glycine (R00369, EC 2.6.1.-). Catalysed by 2-aminoadipate transaminase: KYK33_16290.
  2-(2'-Methylthio)ethylmalic acid <=> 3-(2'-Methylthio)ethylmalic acid (R08620, EC 4.2.1.170). Catalysed by 3-isopropylmalate/(R)-2-methylmalate dehydratase large subunit: leuC.
  Links 2-Oxo-5-methylthiopentanoic acid and Homomethionine. 2-Oxo-5-methylthiopentanoic acid + L-Amino acid <=> Homomethionine + 2-Oxo acid (R08622, EC 2.6.1.-). Catalysed by branched-chain amino acid aminotransferase: KYK33_00570.
  2-(3'-Methylthio)propylmalic acid <=> 3-(3'-Methylthio)propylmalic acid (R08624, EC 4.2.1.170). Catalysed by 3-isopropylmalate/(R)-2-methylmalate dehydratase large subunit: leuC.
  Links 2-Oxo-6-methylthiohexanoic acid and Dihomomethionine. 2-Oxo-6-methylthiohexanoic acid + L-Amino acid <=> Dihomomethionine + 2-Oxo acid (R08626, EC 2.6.1.-). Catalysed by branched-chain amino acid aminotransferase: KYK33_00570.
  2-(4'-Methylthio)butylmalic acid <=> 3-(4'-Methylthio)butylmalic acid (R08628, EC 4.2.1.170). Catalysed by 3-isopropylmalate/(R)-2-methylmalate dehydratase large subunit: leuC.
  2-(5'-Methylthio)pentylmalic acid <=> 3-(5'-Methylthio)pentylmalic acid (R08634, EC 4.2.1.170). Catalysed by 3-isopropylmalate/(R)-2-methylmalate dehydratase large subunit: leuC.
  2-(6'-Methylthio)hexylmalic acid <=> 3-(6'-Methylthio)hexylmalic acid (R08641, EC 4.2.1.170). Catalysed by 3-isopropylmalate/(R)-2-methylmalate dehydratase large subunit: leuC.
  2-(7'-Methylthio)heptylmalic acid <=> 3-(7'-Methylthio)heptylmalic acid (R08645, EC 4.2.1.170). Catalysed by 3-isopropylmalate/(R)-2-methylmalate dehydratase large subunit: leuC.

The pathway described above: 2-Oxocarboxylic acid metabolism - Aeromonas rivuli
KEGG pathway ariv01210
Class: Pathway map

2-Oxocarboxylic acids, also called 2-oxo acids and alpha-keto acids, are the most elementary set of metabolites that includes pyruvate (2-oxopropanoate), 2-oxobutanoate, oxaloacetate (2-oxosuccinate) and 2-oxoglutarate. This diagram illustrates the architecture of chain extension and modification reaction modules for 2-oxocarboxylic acids. The chain extension module RM001 is a tricarboxylic pathway where acetyl-CoA derived carbon is used to extend the chain length by one. The chain modification modules RM002 (including RM032) and RM033, together with a reductive amination step (RC00006 or RC00036), generate basic and branched-chain amino acids, respectively. The modification module RM030 is used in the biosynthesis of glucosinolates, a class of plant secondary metabolites, for conversion to oxime followed by addition of thio-glucose moiety. Furthermore, the chain extension from 2-oxoadipate to 2-oxosuberate is followed by coenzyme B biosynthesis in methonogenic archaea.

Modules complete in this genome:
  Valine/isoleucine biosynthesis, pyruvate => valine / 2-oxobutanoate => isoleucine (M00019)
  Ornithine biosynthesis, glutamate => ornithine (M00028)
  Citrate cycle, first carbon oxidation, oxaloacetate => 2-oxoglutarate (M00010)
  Citrate cycle, second carbon oxidation, 2-oxoglutarate => oxaloacetate (M00011)
  Leucine biosynthesis, 2-oxoisovalerate => 2-oxoisocaproate (M00432)
  Pyruvate oxidation, pyruvate => acetyl-CoA (M00307)
